Carbon metabolism - Desulfitobacterium dehalogenans
KEGG pathway ddh01200
Organism: Desulfitobacterium dehalogenans (Prokaryotes > Bacteria > Clostridia > Desulfitobacterium)
Genes are placed on KEGG's reference pathway by orthology. The organism may not use every step.
Class: Pathway map

Carbon metabolism is the most basic aspect of life. This map presents an overall view of central carbon metabolism, where the number of carbons is shown for each compound denoted by a circle, excluding a cofactor (CoA, CoM, THF, or THMPT) that is replaced by an asterisk. The map contains carbon utilization pathways of glycolysis (map00010), pentose phosphate pathway (map00030), and citrate cycle (map00020), and six known carbon fixation pathways (map00710 and map00720) as well as some pathways of methane metabolism (map00680). The six carbon fixation pathways are: (1) reductive pentose phosphate cycle (Calvin cycle) in plants and cyanobacteria that perform oxygenic photosynthesis, (2) reductive citrate cycle in photosynthetic green sulfur bacteria and some chemolithoautotrophs, (3) 3-hydroxypropionate bi-cycle in photosynthetic green nonsulfur bacteria, two variants of 4-hydroxybutyrate pathways in Crenarchaeota called (4) hydroxypropionate-hydroxybutyrate cycle and (5) dicarboxylate-hydroxybutyrate cycle, and (6) reductive acetyl-CoA pathway in methanogenic bacteria.

[Glycolysis (Embden-Meyerhof pathway), glucose => pyruvate (module M00001, complete in this genome)]
1) alpha-D-Glucose => alpha-D-Glucose 6-phosphate. ATP + alpha-D-Glucose <=> ADP + alpha-D-Glucose 6-phosphate (R01786, EC 2.7.1.2). Catalysed by glucokinase: Desde_2630.
2) alpha-D-Glucose 6-phosphate <=> D-Fructose 6-phosphate (R13199, EC 5.3.1.9). Catalysed by glucose-6-phosphate isomerase: Desde_2649.
3) D-Fructose 6-phosphate => D-Fructose 1,6-bisphosphate. ATP + D-Fructose 6-phosphate <=> ADP + D-Fructose 1,6-bisphosphate (R00756, EC 2.7.1.11). Catalysed by 6-phosphofructokinase 1: Desde_2462; ATP-dependent phosphofructokinase / diphosphate-dependent phosphofructokinase: Desde_2015.
4) D-Fructose 1,6-bisphosphate <=> Glycerone phosphate + D-Glyceraldehyde 3-phosphate (R01068, EC 4.1.2.13). Catalysed by fructose-bisphosphate aldolase, class II: Desde_4151.
5) Glycerone phosphate <=> D-Glyceraldehyde 3-phosphate. D-Glyceraldehyde 3-phosphate <=> Glycerone phosphate (R01015, EC 5.3.1.1). Catalysed by triosephosphate isomerase (TIM): Desde_4032.
6) D-Glyceraldehyde 3-phosphate <=> 3-Phospho-D-glyceroyl phosphate. D-Glyceraldehyde 3-phosphate + Orthophosphate + NAD+ <=> 3-Phospho-D-glyceroyl phosphate + NADH + H+ (R01061, EC 1.2.1.12). Catalysed by glyceraldehyde 3-phosphate dehydrogenase (phosphorylating): Desde_2214, Desde_2239.
7) 3-Phospho-D-glyceroyl phosphate <=> 3-Phospho-D-glycerate. ATP + 3-Phospho-D-glycerate <=> ADP + 3-Phospho-D-glyceroyl phosphate (R01512, EC 2.7.2.3). Catalysed by phosphoglycerate kinase: Desde_4033.
8) 3-Phospho-D-glycerate <=> 2-Phospho-D-glycerate. 2-Phospho-D-glycerate <=> 3-Phospho-D-glycerate (R01518, EC 5.4.2.12). Catalysed by 2,3-bisphosphoglycerate-independent phosphoglycerate mutase: Desde_0208, Desde_4031.
9) 2-Phospho-D-glycerate <=> Phosphoenolpyruvate. 2-Phospho-D-glycerate <=> Phosphoenolpyruvate + H2O (R00658, EC 4.2.1.11). Catalysed by enolase 1/2/3: Desde_4030.
10) Phosphoenolpyruvate => Pyruvate. ATP + Pyruvate <=> ADP + Phosphoenolpyruvate (R00200, EC 2.7.1.40). Catalysed by pyruvate kinase: Desde_2213.

[Reductive acetyl-CoA pathway (Wood-Ljungdahl pathway) (module M00377, complete in this genome)]
1) CO2 <=> CO. CO + H2O + 2 Oxidized ferredoxin <=> CO2 + 2 Reduced ferredoxin + 2 H+ (R07157, EC 1.2.7.4). Catalysed by anaerobic carbon-monoxide dehydrogenase iron sulfur subunit: Desde_2609, Desde_3263; anaerobic carbon-monoxide dehydrogenase catalytic subunit: Desde_1134, Desde_2256, Desde_3264.
2) From the substrate of step 1: CO2 => Formate. Formate + NADP+ <=> CO2 + NADPH + H+ (R00134, EC 1.17.1.10). Catalysed by formate dehydrogenase (NADP+) alpha subunit: Desde_1318.
3) Formate + Tetrahydrofolate => 10-Formyltetrahydrofolate. Tetrahydrofolate + Formate + ATP <=> ADP + Orthophosphate + 10-Formyltetrahydrofolate (R00943, EC 6.3.4.3). Catalysed by formate--tetrahydrofolate ligase: Desde_0117, Desde_3683.
4) 10-Formyltetrahydrofolate => 5,10-Methenyltetrahydrofolate. 5,10-Methenyltetrahydrofolate + H2O <=> 10-Formyltetrahydrofolate + H+ (R01655, EC 3.5.4.9). Catalysed by methylenetetrahydrofolate dehydrogenase (NADP+) / methenyltetrahydrofolate cyclohydrolase: Desde_2927, Desde_3685; methenyltetrahydrofolate cyclohydrolase: Desde_2926, Desde_3684.
5) 5,10-Methenyltetrahydrofolate => 5,10-Methylenetetrahydrofolate. 5,10-Methylenetetrahydrofolate + NADP+ <=> 5,10-Methenyltetrahydrofolate + NADPH (R01220, EC 1.5.1.5). Catalysed by methylenetetrahydrofolate dehydrogenase (NADP+) / methenyltetrahydrofolate cyclohydrolase: Desde_2927, Desde_3685.
6) 5,10-Methylenetetrahydrofolate => 5-Methyltetrahydrofolate. 5-Methyltetrahydrofolate + NAD+ <=> 5,10-Methylenetetrahydrofolate + NADH + H+ (R07168, EC 1.5.1.54). Catalysed by methylenetetrahydrofolate reductase (NADH): Desde_0064.
7) CO + 5-Methyltetrahydrofolate => Tetrahydrofolate + Acetyl-CoA. 5-Methyltetrahydrofolate + Co(I) corrinoid protein + H+ <=> Methyl-Co(III) corrinoid protein + Tetrahydrofolate (R02289, EC 2.1.1.258). Catalysed by 5-methyltetrahydrofolate corrinoid/iron sulfur protein methyltransferase: Desde_2049, Desde_2250, Desde_3331, Desde_3948. Then: Acetyl-CoA + Co(I) corrinoid protein + H+ <=> CO + Methyl-Co(III) corrinoid protein + CoA (R08433, EC 2.3.1.169). Catalysed by acetyl-CoA synthase: Desde_2255. Alternatively: Tetrahydrofolate + Acetyl-CoA <=> 5-Methyltetrahydrofolate + CoA + CO (R10243, EC 2.1.1.258, 2.3.1.169). Catalysed by acetyl-CoA decarbonylase/synthase, CODH/ACS complex subunit delta: Desde_2251; acetyl-CoA decarbonylase/synthase, CODH/ACS complex subunit gamma: Desde_2254; acetyl-CoA synthase: Desde_2255; 5-methyltetrahydrofolate corrinoid/iron sulfur protein methyltransferase: Desde_2049, Desde_2250, Desde_3331, Desde_3948.

[Pentose phosphate pathway, non-oxidative phase, fructose-6P => ribose-5P (module M00007, complete in this genome)]
1) D-Fructose 6-phosphate + D-Glyceraldehyde 3-phosphate <=> D-Erythrose 4-phosphate + D-Xylulose 5-phosphate (R01067, EC 2.2.1.1). Catalysed by transketolase: Desde_4056, Desde_4057.
2) D-Erythrose 4-phosphate + D-Fructose 6-phosphate <=> Sedoheptulose 7-phosphate + D-Glyceraldehyde 3-phosphate. Sedoheptulose 7-phosphate + D-Glyceraldehyde 3-phosphate <=> D-Erythrose 4-phosphate + D-Fructose 6-phosphate (R08575, EC 2.2.1.2). Catalysed by transaldolase: Desde_4150.
3) Sedoheptulose 7-phosphate + D-Glyceraldehyde 3-phosphate <=> D-Ribose 5-phosphate + D-Xylulose 5-phosphate (R01641, EC 2.2.1.1). Catalysed by transketolase: Desde_4056, Desde_4057.
4) D-Xylulose 5-phosphate <=> D-Ribulose 5-phosphate. D-Ribulose 5-phosphate <=> D-Xylulose 5-phosphate (R01529, EC 5.1.3.1). Catalysed by ribulose-phosphate 3-epimerase: Desde_3301.
5) D-Ribulose 5-phosphate <=> D-Ribose 5-phosphate. D-Ribose 5-phosphate <=> D-Ribulose 5-phosphate (R01056, EC 5.3.1.6). Catalysed by ribose 5-phosphate isomerase B: Desde_4141.

[Glycine cleavage system (module M00621, complete in this genome)]
1) Glycine + Lipoylprotein <=> [Protein]-S8-aminomethyldihydrolipoyllysine + CO2 (R03425, EC 1.4.4.2). Catalysed by glycine cleavage system P protein (glycine dehydrogenase) subunit 1: Desde_3414; glycine cleavage system P protein (glycine dehydrogenase) subunit 2: Desde_3413.
2) [Protein]-S8-aminomethyldihydrolipoyllysine + Tetrahydrofolate <=> Dihydrolipoylprotein + 5,10-Methylenetetrahydrofolate + Ammonia (R04125, EC 2.1.2.10). Catalysed by glycine cleavage system T protein (aminomethyltransferase): Desde_3416.
3) Dihydrolipoylprotein => Lipoylprotein. Dihydrolipoylprotein + NAD+ <=> Lipoylprotein + NADH + H+ (R03815, EC 1.8.1.4). Catalysed by dihydrolipoyl dehydrogenase: Desde_3461.
4) From the substrate of step 2: Glycine + Tetrahydrofolate => Ammonia + 5,10-Methylenetetrahydrofolate. Glycine + Tetrahydrofolate + NAD+ <=> 5,10-Methylenetetrahydrofolate + Ammonia + CO2 + NADH + H+ (R01221, EC 1.4.1.27). Catalysed by glycine cleavage system P protein (glycine dehydrogenase) subunit 1: Desde_3414; glycine cleavage system P protein (glycine dehydrogenase) subunit 2: Desde_3413; dihydrolipoyl dehydrogenase: Desde_3461; glycine cleavage system T protein (aminomethyltransferase): Desde_3416; glycine cleavage system H protein: Desde_3415.

[Serine biosynthesis, glycerate-3P => serine (module M00020, complete in this genome)]
1) 3-Phospho-D-glycerate => 3-Phosphonooxypyruvate. 3-Phospho-D-glycerate + NAD+ <=> 3-Phosphonooxypyruvate + NADH + H+ (R01513, EC 1.1.1.95). Catalysed by D-3-phosphoglycerate dehydrogenase / 2-oxoglutarate reductase: Desde_3931.
2) 3-Phosphonooxypyruvate => O-Phospho-L-serine. O-Phospho-L-serine + 2-Oxoglutarate <=> 3-Phosphonooxypyruvate + L-Glutamate (R04173, EC 2.6.1.52). Catalysed by phosphoserine aminotransferase: Desde_3932.
3) O-Phospho-L-serine => L-Serine. O-Phospho-L-serine + H2O <=> L-Serine + Orthophosphate (R00582, EC 3.1.3.3). Catalysed by phosphoserine phosphatase: Desde_2455.

[Citrate cycle, first carbon oxidation, oxaloacetate => 2-oxoglutarate (module M00010, complete in this genome)]
1) Oxaloacetate + Acetyl-CoA <=> Citrate. Citrate + CoA <=> Acetyl-CoA + H2O + Oxaloacetate (R00351, EC 2.3.3.5). Catalysed by 2-methylcitrate synthase: Desde_0759.
2) Citrate => Isocitrate. Citrate <=> cis-Aconitate + H2O (R01325, EC 4.2.1.3). Catalysed by aconitate hydratase: Desde_1019. Then: Isocitrate <=> cis-Aconitate + H2O (R01900, EC 4.2.1.3). Catalysed by aconitate hydratase: Desde_1019. Alternatively: Citrate <=> Isocitrate (R01324, EC 4.2.1.3). Catalysed by aconitate hydratase: Desde_1019.
3) Isocitrate => 2-Oxoglutarate. Isocitrate + NADP+ <=> Oxalosuccinate + NADPH + H+ (R01899, EC 1.1.1.42). Catalysed by isocitrate dehydrogenase: Desde_1423. Then: Oxalosuccinate <=> 2-Oxoglutarate + CO2 (R00268, EC 1.1.1.42). Catalysed by isocitrate dehydrogenase: Desde_1423. Alternatively: Isocitrate + NADP+ <=> 2-Oxoglutarate + CO2 + NADPH + H+ (R00267, EC 1.1.1.42). Catalysed by isocitrate dehydrogenase: Desde_1423.

[Pyruvate oxidation, pyruvate => acetyl-CoA (module M00307, complete in this genome)]
1) Pyruvate + Thiamin diphosphate => 2-(alpha-Hydroxyethyl)thiamine diphosphate. Reaction R00014. No gene is listed for this step.
2) 2-(alpha-Hydroxyethyl)thiamine diphosphate + Enzyme N6-(lipoyl)lysine => [Dihydrolipoyllysine-residue acetyltransferase] S-acetyldihydrolipoyllysine + Thiamin diphosphate. Reaction R03270. No gene is listed for this step.
3) [Dihydrolipoyllysine-residue acetyltransferase] S-acetyldihydrolipoyllysine => Acetyl-CoA + Enzyme N6-(dihydrolipoyl)lysine. Reaction R02569. No gene is listed for this step.
* Alternative to steps 1-3: Pyruvate => Acetyl-CoA. Pyruvate + CoA + NAD+ <=> Acetyl-CoA + CO2 + NADH + H+ (R00209, EC 1.2.1.104). Catalysed by dihydrolipoyl dehydrogenase: Desde_3461. Alternatively: 2 Reduced ferredoxin + Acetyl-CoA + CO2 + 2 H+ <=> 2 Oxidized ferredoxin + Pyruvate + CoA (R01196, EC 1.2.7.1). Catalysed by pyruvate ferredoxin oxidoreductase alpha subunit: Desde_2139; pyruvate ferredoxin oxidoreductase beta subunit: Desde_2140; pyruvate ferredoxin oxidoreductase delta subunit: Desde_2138; pyruvate ferredoxin oxidoreductase gamma subunit: Desde_2141; pyruvate-ferredoxin/flavodoxin oxidoreductase: Desde_0040, Desde_4078. Alternatively: Pyruvate + CoA + Oxidized flavodoxin <=> Acetyl-CoA + CO2 + Reduced flavodoxin (R10866, EC 1.2.8.1). Catalysed by pyruvate-ferredoxin/flavodoxin oxidoreductase: Desde_0040, Desde_4078.
4) Enzyme N6-(dihydrolipoyl)lysine => Enzyme N6-(lipoyl)lysine. Enzyme N6-(dihydrolipoyl)lysine + NAD+ <=> Enzyme N6-(lipoyl)lysine + NADH + H+ (R07618, EC 1.8.1.4). Catalysed by dihydrolipoyl dehydrogenase: Desde_3461.

[Phosphate acetyltransferase-acetate kinase pathway, acetyl-CoA => acetate (module M00579, complete in this genome)]
1) Acetyl-CoA <=> Acetyl phosphate. Acetyl-CoA + Orthophosphate <=> CoA + Acetyl phosphate (R00230, EC 2.3.1.8). Catalysed by putative phosphotransacetylase: Desde_0353, Desde_3400.
2) Acetyl phosphate <=> Acetate. ATP + Acetate <=> ADP + Acetyl phosphate (R00315, EC 2.7.2.1). Catalysed by acetate kinase: Desde_3286.

[Reductive pentose phosphate cycle (Calvin cycle) (module M00165, partly present)]
1) CO2 + D-Ribulose 1,5-bisphosphate => 3-Phospho-D-glycerate. Reaction R00024. No gene is listed for this step.
2) 3-Phospho-D-glycerate <=> 3-Phospho-D-glyceroyl phosphate. Reaction R01512 (Desde_4033), as in step 7 of module M00001.
3) 3-Phospho-D-glyceroyl phosphate <=> D-Glyceraldehyde 3-phosphate. Reaction R01061 (Desde_2214, Desde_2239), as in step 6 of module M00001.
4) D-Glyceraldehyde 3-phosphate <=> Glycerone phosphate. Reaction R01015 (Desde_4032), as in step 5 of module M00001.
5) D-Glyceraldehyde 3-phosphate + Glycerone phosphate <=> D-Fructose 1,6-bisphosphate. Reaction R01068 (Desde_4151), as in step 4 of module M00001.
6) D-Fructose 1,6-bisphosphate => D-Fructose 6-phosphate. D-Fructose 1,6-bisphosphate + H2O <=> D-Fructose 6-phosphate + Orthophosphate (R00762, EC 3.1.3.11). Catalysed by fructose-1,6-bisphosphatase II: Desde_4149.
7) D-Fructose 6-phosphate + D-Glyceraldehyde 3-phosphate <=> D-Erythrose 4-phosphate + D-Xylulose 5-phosphate. Reaction R01067 (Desde_4056, Desde_4057), as in step 1 of module M00007.
8) D-Erythrose 4-phosphate + Glycerone phosphate => Sedoheptulose 1,7-bisphosphate. Sedoheptulose 1,7-bisphosphate <=> Glycerone phosphate + D-Erythrose 4-phosphate (R01829, EC 4.1.2.13). Catalysed by fructose-bisphosphate aldolase, class II: Desde_4151.
9) From the product of step 7: D-Erythrose 4-phosphate + D-Fructose 6-phosphate <=> Sedoheptulose 7-phosphate + D-Glyceraldehyde 3-phosphate. Reaction R08575 (Desde_4150), as in step 2 of module M00007.
10) From the product of step 8: Sedoheptulose 1,7-bisphosphate => Sedoheptulose 7-phosphate. Reaction R01845. No gene is listed for this step.
11) Sedoheptulose 7-phosphate + D-Glyceraldehyde 3-phosphate <=> D-Ribose 5-phosphate + D-Xylulose 5-phosphate. Reaction R01641 (Desde_4056, Desde_4057), as in step 3 of module M00007.
12) D-Ribose 5-phosphate <=> D-Ribulose 5-phosphate. Reaction R01056 (Desde_4141), as in step 5 of module M00007.
13) From the product of step 11: D-Xylulose 5-phosphate <=> D-Ribulose 5-phosphate. Reaction R01529 (Desde_3301), as in step 4 of module M00007.
14) D-Ribulose 5-phosphate => D-Ribulose 1,5-bisphosphate. Reaction R01523. No gene is listed for this step.

[Citrate cycle (TCA cycle, Krebs cycle) (module M00009, partly present)]
1) Acetyl-CoA + Oxaloacetate <=> Citrate. Reaction R00351 (Desde_0759), as in step 1 of module M00010.
2) Citrate => Isocitrate. Reaction R01325 (Desde_1019), as in step 2 of module M00010. Then: Reaction R01900 (Desde_1019), as in step 2 of module M00010. Alternatively: Reaction R01324 (Desde_1019), as in step 2 of module M00010.
3) Isocitrate => 2-Oxoglutarate. Reaction R01899 (Desde_1423), as in step 3 of module M00010. Then: Reaction R00268 (Desde_1423), as in step 3 of module M00010. Alternatively: Reaction R00267 (Desde_1423), as in step 3 of module M00010.
4) 2-Oxoglutarate + Enzyme N6-(lipoyl)lysine => [Dihydrolipoyllysine-residue succinyltransferase] S-succinyldihydrolipoyllysine. Reaction R00621 then R03316 or R01700. No gene is listed for this step.
5) [Dihydrolipoyllysine-residue succinyltransferase] S-succinyldihydrolipoyllysine => Succinyl-CoA + Enzyme N6-(dihydrolipoyl)lysine. Reaction R02570. No gene is listed for this step.
6) Enzyme N6-(dihydrolipoyl)lysine => Enzyme N6-(lipoyl)lysine. Reaction R07618 (Desde_3461), as in step 4 of module M00307.
7) Succinyl-CoA <=> Succinate. ATP + Succinate + CoA <=> ADP + Orthophosphate + Succinyl-CoA (R00405, EC 6.2.1.5). Catalysed by succinyl-CoA synthetase alpha subunit: Desde_2556; succinyl-CoA synthetase beta subunit: Desde_2558.
8) Succinate <=> Fumarate. Quinone + Succinate <=> Hydroquinone + Fumarate (R02164, EC 1.3.5.1). Catalysed by succinate dehydrogenase flavoprotein subunit: Desde_0617; succinate dehydrogenase iron-sulfur subunit: Desde_0618; succinate dehydrogenase cytochrome b subunit: Desde_0616.
9) Fumarate <=> (S)-Malate. (S)-Malate <=> Fumarate + H2O (R01082, EC 4.2.1.2). Catalysed by fumarate hydratase subunit alpha: Desde_3776; fumarate hydratase subunit beta: Desde_3775.
10) (S)-Malate => Oxaloacetate. Reaction R00342 or R00361. No gene is listed for this step.

[Further reactions]
* Acetyl-CoA => Malonyl-CoA. ATP + Acetyl-CoA + HCO3- <=> ADP + Orthophosphate + Malonyl-CoA (R00742, EC 6.4.1.2). Catalysed by acetyl-CoA carboxylase, biotin carboxylase subunit: Desde_2945; acetyl-CoA carboxylase carboxyl transferase subunit alpha: Desde_1929; acetyl-CoA carboxylase carboxyl transferase subunit beta: Desde_1928.
* Propanoyl-CoA => (S)-Methylmalonyl-CoA. ATP + Propanoyl-CoA + HCO3- <=> ADP + Orthophosphate + (S)-Methylmalonyl-CoA (R01859, EC 6.4.1.3). Catalysed by propionyl-CoA carboxylase beta subunit: Desde_0788.
* (R)-Methylmalonyl-CoA <=> Succinyl-CoA (R00833, EC 5.4.99.2). Catalysed by methylmalonyl-CoA mutase, N-terminal domain: Desde_3607; methylmalonyl-CoA mutase, C-terminal domain: Desde_3606.
* 4-Hydroxybutyryl-CoA <=> Crotonoyl-CoA. 4-Hydroxybutyryl-CoA <=> Crotonoyl-CoA + H2O (R10782, EC 4.2.1.120). Catalysed by 4-hydroxybutyryl-CoA dehydratase / vinylacetyl-CoA-Delta-isomerase: Desde_1768.
* Crotonoyl-CoA <=> (S)-3-Hydroxybutanoyl-CoA. (S)-3-Hydroxybutanoyl-CoA <=> Crotonoyl-CoA + H2O (R03026, EC 4.2.1.150). Catalysed by short-chain-enoyl-CoA hydratase: Desde_1767, Desde_2132, Desde_2307, Desde_3896.
* (S)-3-Hydroxybutanoyl-CoA <=> Acetoacetyl-CoA. (S)-3-Hydroxybutanoyl-CoA + NAD+ <=> Acetoacetyl-CoA + NADH + H+ (R01975, EC 1.1.1.35). Catalysed by 3-hydroxyacyl-CoA dehydrogenase: Desde_3891.
* Acetoacetyl-CoA <=> Acetyl-CoA. 2 Acetyl-CoA <=> CoA + Acetoacetyl-CoA (R00238, EC 2.3.1.9). Catalysed by acetyl-CoA C-acetyltransferase: Desde_0524, Desde_0528, Desde_2308, Desde_2981, Desde_3604.
* Pyruvate => Phosphoenolpyruvate. ATP + Pyruvate + Orthophosphate <=> AMP + Phosphoenolpyruvate + Diphosphate (R00206, EC 2.7.9.1). Catalysed by pyruvate, orthophosphate dikinase: Desde_3617.
* Glyoxylate + L-Glutamate => 2-Oxoglutarate + Glycine. Glycine + 2-Oxoglutarate <=> Glyoxylate + L-Glutamate (R00372, EC 2.6.1.44). Catalysed by alanine-glyoxylate transaminase / serine-glyoxylate transaminase / serine-pyruvate transaminase: Desde_4163.
* Glyoxylate => Glycine. L-Alanine + Glyoxylate <=> Pyruvate + Glycine (R00369, EC 2.6.1.44). Catalysed by alanine-glyoxylate transaminase / serine-glyoxylate transaminase / serine-pyruvate transaminase: Desde_4163.
* Glycine => L-Serine. 5,10-Methylenetetrahydrofolate + Glycine + H2O <=> Tetrahydrofolate + L-Serine (R00945, EC 2.1.2.1). Catalysed by glycine hydroxymethyltransferase: Desde_4139.
* L-Serine + Glyoxylate <=> Hydroxypyruvate + Glycine (R00588, EC 2.6.1.45). Catalysed by alanine-glyoxylate transaminase / serine-glyoxylate transaminase / serine-pyruvate transaminase: Desde_4163.
* (S)-Malate <=> Pyruvate. (S)-Malate + NAD+ <=> Pyruvate + CO2 + NADH + H+ (R00214, EC 1.1.1.38). Catalysed by malate dehydrogenase (oxaloacetate-decarboxylating): Desde_0757, Desde_2554.
* CO2 <=> Formylmethanofuran. Formylmethanofuran + 2 Oxidized ferredoxin + H2O <=> Methanofuran + 2 Reduced ferredoxin + CO2 + 2 H+ (R03015, EC 1.2.7.12). Catalysed by formylmethanofuran dehydrogenase subunit E: Desde_0343.
* Coenzyme M 7-mercaptoheptanoylthreonine-phosphate heterodisulfide => Coenzyme B + Coenzyme M. Coenzyme M 7-mercaptoheptanoylthreonine-phosphate heterodisulfide + Dihydromethanophenazine <=> Coenzyme B + Coenzyme M + Methanophenazine (R04540, EC 1.8.98.1). Catalysed by heterodisulfide reductase subunit D: Desde_0778.
* Coenzyme M 7-mercaptoheptanoylthreonine-phosphate heterodisulfide => Coenzyme B + Coenzyme M. Coenzyme B + Coenzyme M + 2 Reduced ferredoxin + 2 CO2 + 2 H+ <=> Coenzyme M 7-mercaptoheptanoylthreonine-phosphate heterodisulfide + 2 Oxidized ferredoxin + 2 Formate (R11944, EC 1.8.98.6). Catalysed by formate dehydrogenase (coenzyme F420) alpha subunit: Desde_2607.
* Acetate => Acetyl-CoA. ATP + Acetate + CoA <=> AMP + Diphosphate + Acetyl-CoA (R00235, EC 6.2.1.1). Catalysed by acetyl-CoA synthetase: Desde_0462.
* Acetyl-CoA => 5-Methyl-5,6,7,8-tetrahydromethanopterin. Acetyl-CoA + 5,6,7,8-Tetrahydromethanopterin <=> CoA + 5-Methyl-5,6,7,8-tetrahydromethanopterin + CO (R09096). Catalysed by acetyl-CoA decarbonylase/synthase, CODH/ACS complex subunit delta: Desde_2251; acetyl-CoA decarbonylase/synthase, CODH/ACS complex subunit gamma: Desde_2254.
* Propanoyl-CoA => Propenoyl-CoA. Electron-transferring flavoprotein + Propanoyl-CoA <=> Reduced electron-transferring flavoprotein + Propenoyl-CoA (R04432, EC 1.3.8.1). Catalysed by butyryl-CoA dehydrogenase: Desde_2314.
* Dimethylamine => 2-(Methylthio)ethanesulfonate. Dimethylamine + Coenzyme M <=> 2-(Methylthio)ethanesulfonate + Methylamine (R09999, EC 2.1.1.247, 2.1.1.249). Catalysed by dimethylamine corrinoid protein: Desde_2048.
* Trimethylamine => 2-(Methylthio)ethanesulfonate. Trimethylamine + Coenzyme M <=> 2-(Methylthio)ethanesulfonate + Dimethylamine (R09124, EC 2.1.1.247, 2.1.1.250). Catalysed by trimethylamine corrinoid protein: Desde_3694.
* Oxaloacetate => Phosphoenolpyruvate. ATP + Oxaloacetate <=> ADP + Phosphoenolpyruvate + CO2 (R00341, EC 4.1.1.49). Catalysed by phosphoenolpyruvate carboxykinase (ATP): Desde_1020.
* L-Serine => O-Acetyl-L-serine. L-Serine + Acetyl-CoA <=> O-Acetyl-L-serine + CoA (R00586, EC 2.3.1.30). Catalysed by serine O-acetyltransferase: Desde_0400.
* CO => Acetyl-CoA. Acetyl-CoA + Tetrahydrosarcinapterin <=> CoA + 5-Methyl-H4SPT + CO (R10219). Catalysed by acetyl-CoA decarbonylase/synthase, CODH/ACS complex subunit delta: Desde_2251; acetyl-CoA decarbonylase/synthase, CODH/ACS complex subunit gamma: Desde_2254.
* D-Ribose 5-phosphate <=> 5-Phospho-alpha-D-ribose 1-diphosphate. ATP + D-Ribose 5-phosphate <=> AMP + 5-Phospho-alpha-D-ribose 1-diphosphate (R01049, EC 2.7.6.1). Catalysed by ribose-phosphate pyrophosphokinase: Desde_0083.
* L-Glutamate => L-threo-3-Methylaspartate. L-threo-3-Methylaspartate <=> L-Glutamate (R00262, EC 5.4.99.1). Catalysed by methylaspartate mutase sigma subunit: Desde_3782; methylaspartate mutase epsilon subunit: Desde_3780.
* L-threo-3-Methylaspartate => Mesaconate. L-threo-3-Methylaspartate <=> Mesaconate + Ammonia (R03696, EC 4.3.1.2). Catalysed by methylaspartate ammonia-lyase: Desde_3779.
* D-Glyceraldehyde => D-Glycerate. D-Glyceraldehyde + H2O + Oxidized ferredoxin <=> D-Glycerate + H+ + Reduced ferredoxin (R08571, EC 1.2.7.5). Catalysed by aldehyde:ferredoxin oxidoreductase: Desde_1196.
* 4-Hydroxybutanoic acid <=> 4-Hydroxybutyryl-CoA. 4-Hydroxybutanoic acid + Acetyl-CoA <=> 4-Hydroxybutyryl-CoA + Acetate (R05336, EC 2.8.3.-). Catalysed by 4-hydroxybutyrate CoA-transferase: Desde_0525.
* Butanoyl-CoA => Crotonoyl-CoA. Butanoyl-CoA + FAD <=> FADH2 + Crotonoyl-CoA (R01175, EC 1.3.8.1). Catalysed by butyryl-CoA dehydrogenase: Desde_2314.
* (S)-3-Hydroxybutanoyl-CoA <=> Acetoacetyl-CoA. (S)-3-Hydroxybutanoyl-CoA + NADP+ <=> Acetoacetyl-CoA + NADPH + H+ (R01976, EC 1.1.1.157). Catalysed by 3-hydroxybutyryl-CoA dehydrogenase: Desde_0805, Desde_1770, Desde_2315, Desde_3605.
* 2-Oxoglutarate => Succinyl-CoA. 2-Oxoglutarate + CoA + NAD+ <=> Succinyl-CoA + CO2 + NADH + H+ (R08549, EC 1.2.1.105). Catalysed by dihydrolipoyl dehydrogenase: Desde_3461.
* alpha-D-Glucose 6-phosphate <=> beta-D-Fructose 6-phosphate (R02740, EC 5.3.1.9). Catalysed by glucose-6-phosphate isomerase: Desde_2649.
* L-Serine => Ammonia + Pyruvate. L-Serine <=> Pyruvate + Ammonia (R00220, EC 4.3.1.17, 4.3.1.19). Catalysed by L-serine dehydratase: Desde_3294, Desde_3295; threonine dehydratase: Desde_0922, Desde_0987.
* Ammonia => Carbamoyl phosphate. ATP + Ammonia + HCO3- <=> ADP + Carbamoyl phosphate + H2O (R00150, EC 2.7.2.2). Catalysed by carbamate kinase: Desde_0779.
* Formylmethanofuran => Formate. Formylmethanofuran + H2O <=> Formate + Methanofuran (R08060, EC 1.2.7.12). Catalysed by formylmethanofuran dehydrogenase subunit E: Desde_0343.
* Formate => CO2. Formate + NAD+ <=> H+ + CO2 + NADH (R00519, EC 1.17.1.9). Catalysed by formate dehydrogenase major subunit: Desde_3637; formate dehydrogenase iron-sulfur subunit: Desde_3636, Desde_3773, Desde_3955; formate dehydrogenase subunit gamma: Desde_3635.
* Formate => CO2. Formate + Coenzyme F420 <=> CO2 + Reduced coenzyme F420 (R10797, EC 1.17.98.3). Catalysed by formate dehydrogenase (coenzyme F420) alpha subunit: Desde_2607.
* Formaldehyde => Formate. S-(Hydroxymethyl)glutathione + NAD+ <=> S-Formylglutathione + NADH + H+ (R06983, EC 1.1.1.284). Catalysed by S-(hydroxymethyl)glutathione dehydrogenase / alcohol dehydrogenase: Desde_3570.

[Modules complete in this genome]
* Serine biosynthesis, glycerate-3P => serine (M00020)
* Cysteine biosynthesis, serine => cysteine (M00021)
* Citrate cycle, first carbon oxidation, oxaloacetate => 2-oxoglutarate (M00010)
* Glycolysis, core module involving three-carbon compounds (M00002)
* PRPP biosynthesis, ribose-5P => PRPP (M00005)
* Glycolysis (Embden-Meyerhof pathway), glucose => pyruvate (M00001)
* Reductive acetyl-CoA pathway (Wood-Ljungdahl pathway) (M00377)
* Pentose phosphate pathway, non-oxidative phase, fructose-6P => ribose-5P (M00007)
* Glycine cleavage system (M00621)
* Phosphate acetyltransferase-acetate kinase pathway, acetyl-CoA => acetate (M00579)
* Pyruvate oxidation, pyruvate => acetyl-CoA (M00307)
